A KEGG organism pathway
Organism: Moraxella bovoculi (Prokaryotes > Bacteria > other Gammaproteobacteria > Moraxella)
Genes are placed on KEGG's reference pathway by orthology. The organism may not use every step.

[Reaction sequence 1]
Step 1: ADP => dADP. dADP + Thioredoxin disulfide + H2O <=> Thioredoxin + ADP (R02017, EC 1.17.4.1). Catalysed by ribonucleoside-diphosphate reductase alpha chain: AAX09_05085; ribonucleoside-diphosphate reductase beta chain: AAX09_05210.
Step 2: dADP <=> dATP. ATP + dADP <=> ADP + dATP (R01137, EC 2.7.4.6). Catalysed by nucleoside-diphosphate kinase: AAX09_05985.
Step 3: New starting compound: GDP => dGDP. dGDP + Thioredoxin disulfide + H2O <=> GDP + Thioredoxin (R02019, EC 1.17.4.1). Catalysed by ribonucleoside-diphosphate reductase alpha chain: AAX09_05085; ribonucleoside-diphosphate reductase beta chain: AAX09_05210.
Step 4: dGDP <=> dGTP. ATP + dGDP <=> ADP + dGTP (R01857, EC 2.7.4.6). Catalysed by nucleoside-diphosphate kinase: AAX09_05985.
Step 5: New starting compound: CDP => dCDP. dCDP + Thioredoxin disulfide + H2O <=> Thioredoxin + CDP (R02024, EC 1.17.4.1). Catalysed by ribonucleoside-diphosphate reductase alpha chain: AAX09_05085; ribonucleoside-diphosphate reductase beta chain: AAX09_05210.
Step 6: dCDP <=> dCTP. ATP + dCDP <=> ADP + dCTP (R02326, EC 2.7.4.6). Catalysed by nucleoside-diphosphate kinase: AAX09_05985.
Step 7: New starting compound: UDP <=> dUDP. dUDP + Thioredoxin disulfide + H2O <=> Thioredoxin + UDP (R02018, EC 1.17.4.1). Catalysed by ribonucleoside-diphosphate reductase alpha chain: AAX09_05085; ribonucleoside-diphosphate reductase beta chain: AAX09_05210.
Step 8: dUDP <=> dUTP. ATP + dUDP <=> ADP + dUTP (R02331, EC 2.7.4.6). Catalysed by nucleoside-diphosphate kinase: AAX09_05985.

[Reaction sequence 2]
Step 1: UDP <=> dUDP. Reaction R02018 (AAX09_05085, AAX09_05210), as in step 7 of reaction sequence 1.
Step 2: dUDP <=> dUTP. Reaction R02331 (AAX09_05985), as in step 8 of reaction sequence 1.
Step 3: dUTP => dUMP. dUTP + H2O <=> dUMP + Diphosphate (R02100, EC 3.6.1.23). Catalysed by dUTP diphosphatase: AAX09_03050.
Step 4: dUMP => dTMP. dUMP + 5,10-Methylenetetrahydrofolate <=> Dihydrofolate + dTMP (R02101, EC 2.1.1.45). Catalysed by thymidylate synthase: AAX09_01650. Alternatively: 5,10-Methylenetetrahydrofolate + dUMP + NADPH + H+ <=> Tetrahydrofolate + dTMP + NADP+ (R06613, EC 2.1.1.148). Catalysed by thymidylate synthase (FAD): AAX09_07615.
Step 5: dTMP => dTDP. ATP + dTMP <=> ADP + dTDP (R02094, EC 2.7.4.9). Catalysed by dTMP kinase: AAX09_09405.
Step 6: dTDP <=> dTTP. ATP + dTDP <=> ADP + dTTP (R02093, EC 2.7.4.6). Catalysed by nucleoside-diphosphate kinase: AAX09_05985.

[Reaction sequence 3]
Step 1: IMP => Xanthosine 5'-phosphate. IMP + NAD+ + H2O <=> Xanthosine 5'-phosphate + NADH + H+ (R01130, EC 1.1.1.205). Catalysed by IMP dehydrogenase: AAX09_02605.
Step 2: Xanthosine 5'-phosphate => GMP. ATP + Xanthosine 5'-phosphate + Ammonia <=> AMP + Diphosphate + GMP (R01230, EC 6.3.5.2). Catalysed by GMP synthase (glutamine-hydrolysing): guaA (AAX09_00025). Alternatively: ATP + Xanthosine 5'-phosphate + L-Glutamine + H2O <=> AMP + Diphosphate + GMP + L-Glutamate (R01231, EC 6.3.5.2). Catalysed by GMP synthase (glutamine-hydrolysing): guaA.
Step 3: GMP <=> GDP. ATP + GMP <=> ADP + GDP (R00332, EC 2.7.4.8). Catalysed by guanylate kinase: AAX09_02315.
Step 4: GDP <=> GTP. ATP + GDP <=> ADP + GTP (R00330, EC 2.7.4.6). Catalysed by nucleoside-diphosphate kinase: AAX09_05985.

[Reaction sequence 4]
Step 1: UMP <=> UDP. ATP + UMP <=> ADP + UDP (R00158, EC 2.7.4.22). Catalysed by uridylate kinase: AAX09_03475.
Step 2: UDP <=> UTP. ATP + UDP <=> ADP + UTP (R00156, EC 2.7.4.6). Catalysed by nucleoside-diphosphate kinase: AAX09_05985.
Step 3: UTP => CTP. ATP + UTP + Ammonia <=> ADP + Orthophosphate + CTP (R00571, EC 6.3.4.2). Catalysed by CTP synthase: pyrG (AAX09_06600). Alternatively: ATP + UTP + L-Glutamine + H2O <=> ADP + Orthophosphate + CTP + L-Glutamate (R00573, EC 6.3.4.2). Catalysed by CTP synthase: pyrG.
Step 4: CTP <=> CDP. ATP + CDP <=> ADP + CTP (R00570, EC 2.7.4.6). Catalysed by nucleoside-diphosphate kinase: AAX09_05985.

[Reaction sequence 5]
Step 1: IMP => N6-(1,2-Dicarboxyethyl)-AMP. GTP + IMP + L-Aspartate <=> GDP + Orthophosphate + N6-(1,2-Dicarboxyethyl)-AMP (R01135, EC 6.3.4.4). Catalysed by adenylosuccinate synthase: AAX09_05660.
Step 2: N6-(1,2-Dicarboxyethyl)-AMP => AMP. N6-(1,2-Dicarboxyethyl)-AMP <=> Fumarate + AMP (R01083, EC 4.3.2.2). Catalysed by adenylosuccinate lyase: AAX09_03695.
Step 3: AMP <=> ADP. ATP + AMP <=> 2 ADP (R00127, EC 2.7.4.3). Catalysed by adenylate kinase: AAX09_03205.
Step 4: ADP <=> ATP. ATP + NDP <=> ADP + Nucleoside triphosphate (R00331, EC 2.7.4.6). Catalysed by nucleoside-diphosphate kinase: AAX09_05985.

[Reaction sequence 6 (genes listed for only part of it)]
Step 1: AMP => IMP. Reaction R00181. No gene is listed for this step.
Step 2: IMP => Inosine. IMP + H2O <=> Inosine + Orthophosphate (R01126, EC 3.1.3.5). Catalysed by 5'-nucleotidase: AAX09_07760.
Step 3: From the substrate of step 1: AMP => Adenosine. AMP + H2O <=> Adenosine + Orthophosphate (R00183, EC 3.1.3.5). Catalysed by 5'-nucleotidase: AAX09_07760.
Step 4: Adenosine => Inosine. Adenosine + H2O <=> Inosine + Ammonia (R01560, EC 3.5.4.4). Catalysed by purine-nucleoside/S-methyl-5'-thioadenosine phosphorylase / adenosine deaminase: AAX09_04540.
Step 5: Inosine <=> Hypoxanthine. Inosine + Orthophosphate <=> Hypoxanthine + alpha-D-Ribose 1-phosphate (R01863, EC 2.4.2.1). Catalysed by purine-nucleoside/S-methyl-5'-thioadenosine phosphorylase / adenosine deaminase: AAX09_04540.
Step 6: Hypoxanthine => Xanthine. Reaction R01768 or R01769. No gene is listed for this step.
Step 7: Xanthine => Urate. Reaction R02103 or R02107. No gene is listed for this step.

[Reaction sequence 7 (genes listed for only part of it)]
Step 1: GMP => Guanosine. GMP + H2O <=> Guanosine + Orthophosphate (R01227, EC 3.1.3.5). Catalysed by 5'-nucleotidase: AAX09_07760.
Step 2: Guanosine <=> Guanine. Guanosine + Orthophosphate <=> Guanine + alpha-D-Ribose 1-phosphate (R02147, EC 2.4.2.1). Catalysed by purine-nucleoside/S-methyl-5'-thioadenosine phosphorylase / adenosine deaminase: AAX09_04540.
Step 3: Guanine => Xanthine. Reaction R01676. No gene is listed for this step.
Step 4: Xanthine => Urate. Reaction R02103 or R02107. No gene is listed for this step.

[Further reactions]
- Adenine <=> AMP. AMP + Diphosphate <=> Adenine + 5-Phospho-alpha-D-ribose 1-diphosphate (R00190, EC 2.4.2.7). Catalysed by adenine phosphoribosyltransferase: AAX09_03245.
- Hypoxanthine => IMP. IMP + Diphosphate <=> Hypoxanthine + 5-Phospho-alpha-D-ribose 1-diphosphate (R01132, EC 2.4.2.8). Catalysed by hypoxanthine phosphoribosyltransferase: AAX09_03275.
- dGTP => Deoxyguanosine. dGTP + H2O <=> Deoxyguanosine + Triphosphate (R01856, EC 3.1.5.1). Catalysed by dGTPase: AAX09_09935.
- dGMP => Deoxyguanosine. dGMP + H2O <=> Deoxyguanosine + Orthophosphate (R01968, EC 3.1.3.5). Catalysed by 5'-nucleotidase: AAX09_07760.
- Guanine => GMP. GMP + Diphosphate <=> Guanine + 5-Phospho-alpha-D-ribose 1-diphosphate (R01229, EC 2.4.2.8). Catalysed by hypoxanthine phosphoribosyltransferase: AAX09_03275.
- dGMP <=> dGDP. ATP + dGMP <=> ADP + dGDP (R02090, EC 2.7.4.8). Catalysed by guanylate kinase: AAX09_02315.
- Uracil => UMP. UMP + Diphosphate <=> Uracil + 5-Phospho-alpha-D-ribose 1-diphosphate (R00966, EC 2.4.2.9). Catalysed by uracil phosphoribosyltransferase: upp (AAX09_00745).
- UMP => Uridine. UMP + H2O <=> Uridine + Orthophosphate (R00963, EC 3.1.3.5). Catalysed by 5'-nucleotidase: AAX09_07760.
- CMP => Cytidine. CMP + H2O <=> Cytidine + Orthophosphate (R00511, EC 3.1.3.5). Catalysed by 5'-nucleotidase: AAX09_07760.
- CMP <=> CDP. ATP + CMP <=> ADP + CDP (R00512, EC 2.7.4.25). Catalysed by CMP/dCMP kinase: AAX09_05435.
- dUMP => dUDP. ATP + dUMP <=> ADP + dUDP (R02098, EC 2.7.4.9). Catalysed by dTMP kinase: AAX09_09405.
- dUMP => Deoxyuridine. dUMP + H2O <=> Deoxyuridine + Orthophosphate (R02102, EC 3.1.3.5). Catalysed by 5'-nucleotidase: AAX09_07760.
- dCMP => Deoxycytidine. dCMP + H2O <=> Deoxycytidine + Orthophosphate (R01664, EC 3.1.3.5). Catalysed by 5'-nucleotidase: AAX09_07760.
- dCMP <=> dCDP. ATP + dCMP <=> ADP + dCDP (R01665, EC 2.7.4.25). Catalysed by CMP/dCMP kinase: AAX09_05435.
- dCTP => dUTP. dCTP + H2O <=> dUTP + Ammonia (R02325, EC 3.5.4.13). Catalysed by dCTP deaminase: dcd (AAX09_03555).
- dTMP => Thymidine. dTMP + H2O <=> Thymidine + Orthophosphate (R01569, EC 3.1.3.5). Catalysed by 5'-nucleotidase: AAX09_07760.
- dTTP => dTMP. dTTP + H2O <=> dTMP + Diphosphate (R11323, EC 3.6.1.9, 3.6.1.-). Catalysed by nucleoside triphosphate diphosphatase: AAX09_09645; nucleoside triphosphate pyrophosphatase: AAX09_08255.
- Adenosine <=> Adenine. Adenosine + Orthophosphate <=> Adenine + alpha-D-Ribose 1-phosphate (R01561, EC 2.4.2.1). Catalysed by purine-nucleoside/S-methyl-5'-thioadenosine phosphorylase / adenosine deaminase: AAX09_04540.
- Xanthine => Xanthosine 5'-phosphate. Xanthosine 5'-phosphate + Diphosphate <=> Xanthine + 5-Phospho-alpha-D-ribose 1-diphosphate (R02142, EC 2.4.2.8). Catalysed by hypoxanthine phosphoribosyltransferase: AAX09_03275.
- Xanthosine 5'-phosphate => Xanthosine. Xanthosine 5'-phosphate + H2O <=> Xanthosine + Orthophosphate (R02719, EC 3.1.3.5). Catalysed by 5'-nucleotidase: AAX09_07760.
- ATP => AMP. ATP + H2O <=> AMP + Diphosphate (R00087, EC 3.6.1.9). Catalysed by nucleoside triphosphate diphosphatase: AAX09_09645.
- GTP => GMP. GTP + H2O <=> GMP + Diphosphate (R00426, EC 3.6.1.9). Catalysed by nucleoside triphosphate diphosphatase: AAX09_09645.
- UTP => UMP. UTP + H2O <=> UMP + Diphosphate (R00662, EC 3.6.1.9, 3.6.1.-). Catalysed by nucleoside triphosphate diphosphatase: AAX09_09645; nucleoside triphosphate pyrophosphatase: AAX09_08255.
- CTP => CMP. CTP + H2O <=> CMP + Diphosphate (R00515, EC 3.6.1.9, 3.6.1.-). Catalysed by nucleoside triphosphate diphosphatase: AAX09_09645; nucleoside triphosphate pyrophosphatase: AAX09_08255.
- XTP => Xanthosine 5'-phosphate. XTP + H2O <=> Xanthosine 5'-phosphate + Diphosphate (R02720, EC 3.6.1.66). Catalysed by XTP/dITP diphosphohydrolase: AAX09_00405.
- dIDP <=> dITP. ATP + dIDP <=> ADP + dITP (R03530, EC 2.7.4.6). Catalysed by nucleoside-diphosphate kinase: AAX09_05985.
- dITP => 2'-Deoxyinosine 5'-phosphate. dITP + H2O <=> 2'-Deoxyinosine 5'-phosphate + Diphosphate (R03531, EC 3.6.1.66). Catalysed by XTP/dITP diphosphohydrolase: AAX09_00405.
- 2'-Deoxyinosine 5'-phosphate => Deoxyinosine. 2'-Deoxyinosine 5'-phosphate + H2O <=> Deoxyinosine + Orthophosphate (R12958, EC 3.1.3.5). Catalysed by 5'-nucleotidase: AAX09_07760.
- IDP <=> ITP. ATP + IDP <=> ADP + ITP (R00722, EC 2.7.4.6). Catalysed by nucleoside-diphosphate kinase: AAX09_05985.
- dAMP <=> dADP. ATP + dAMP <=> ADP + dADP (R01547, EC 2.7.4.3). Catalysed by adenylate kinase: AAX09_03205.
- dAMP => Deoxyadenosine. dAMP + H2O <=> Deoxyadenosine + Orthophosphate (R02088, EC 3.1.3.5). Catalysed by 5'-nucleotidase: AAX09_07760.

The pathway described above: Nucleotide metabolism - Moraxella bovoculi
KEGG pathway mbl01232
Class: Pathway map

[Modules complete in this genome]
- Adenine ribonucleotide biosynthesis, IMP => ADP,ATP (M00049)
- Guanine ribonucleotide biosynthesis, IMP => GDP,GTP (M00050)
- Pyrimidine ribonucleotide biosynthesis, UMP => UDP/UTP,CDP/CTP (M00052)
- Deoxyribonucleotide biosynthesis, ADP/GDP/CDP/UDP => dATP/dGTP/dCTP/dUTP (M00053)
- Pyrimidine deoxyribonucleotide biosynthesis, UDP => dTTP (M00938)
